Organism: Yersinia bercovieri
Category: Metabolite Pathway / Metabolic
Propagated by homology from SMP0653530

Summary
The metabolism of 1-Acyl-sn-glycero-3-phosphoethanolamine compounds represents a tightly coordinated sequence of biosynthetic and degradative processes that connect lipid metabolism with central carbon pathways such as glycolysis. The pathway typically begins with the formation of glycerol 3-phosphate, generated through the NADPH-dependent reduction of dihydroxyacetone phosphate (DHAP) by glycerol-3-phosphate dehydrogenase, linking the lipid pathway to glycolytic intermediates. This glycerol 3-phosphate then serves as a foundational scaffold for phospholipid biosynthesis. In the first acylation step, glycerol-3-phosphate acyltransferase transfers an acyl group from a corresponding acyl-CoA (such as lauroyl-, myristoyl-, or palmitoyl-CoA) to the sn-1 position, producing a lysophosphatidic acid (LysoPA) species. A second acyl chain, typically unsaturated, is added at the sn-2 position by 1-acylglycerol-3-phosphate O-acyltransferase, forming a fully acylated phosphatidic acid (PA). This PA is then activated by CDP-diglyceride synthetase using cytidine triphosphate (CTP) to yield CDP-diacylglycerol (CDP-DG), a key intermediate in the biosynthesis of phospholipids. Through the action of phosphatidylserine synthase, L-serine is incorporated to form phosphatidylserine (PS), which is subsequently decarboxylated by phosphatidylserine decarboxylase to produce phosphatidylethanolamine (PE). This PE can then undergo N-acylation of its ethanolamine headgroup, catalyzed by phospholipase A1, which transfers an additional acyl group (often saturated) from an acyl-CoA to form 1-Acyl-sn-glycero-3-phosphoethanolamine (N-acyl-PE). At this point, the N-acyl-PE molecule may function as a membrane-associated signaling or structural lipid. However, it can also be routed back into central metabolism. Glycerophosphoryl diester phosphodiesterase hydrolyzes the compound to yield 1-acyl-sn-glycerol 3-phosphate, ethanolamine, and a proton. The liberated ethanolamine is further catabolized by ethanolamine ammonia-lyase, which converts it into acetaldehyde and ammonia. Acetaldehyde is then oxidized by acetaldehyde dehydrogenase in the presence of NAD⁺ and Coenzyme A to form acetyl-CoA, a core metabolic intermediate that feeds directly into the TCA cycle or glycolysis via the acetyl-CoA.

Pathway: 2-Acyl-sn-glycero-3-phosphoglycerol (n-C12:0) metabolism (SMP0698981)